Triacylglycerol metabolism TG(10:0/14:1(9Z)/18:1(9Z)) (PW007626)

Organism: Saccharomyces cerevisiae S288C
Source: YMDB

Reactions of these enzymes among the pathway's metabolites:
1. DG(10:0/18:1(9Z)/0:0) + Cytidine triphosphate => PA(10:0/18:1(9Z)) + Hydrogen Ion + CDP; enzyme: CTP-dependent diacylglycerol kinase 1 (DGK1)
2. PA(10:0/18:1(9Z)) + Water => DG(10:0/18:1(9Z)/0:0) + Phosphate; enzyme: Phosphatidic acid phosphohydrolase 1 (PAH1)
3. DG(10:0/18:1(9Z)/0:0) + water => hydron + Palmitic acid + MG(14:1(9Z)/0:0/0:0); enzyme: Lipase 3 (TGL3)
4. MG(14:1(9Z)/0:0/0:0) + water => Palmitic acid + hydron + Glycerol; enzyme: Monoglyceride lipase (YJU3)

Proteins:
Diacylglycerol O-acyltransferase 1 (DGA1, YOR245C, Q08650); Probable 1-acyl-sn-glycerol-3-phosphate acyltransferase (SLC1, YDL052C, P33333); Glycerol-3-phosphate O-acyltransferase 1 (GPT1, YBL011W, P32784); Glycerol-3-phosphate O-acyltransferase 2 (GPT2, YKR067W, P36148); Lysophospholipid acyltransferase (ALE1, YOR175C, Q08548); CTP-dependent diacylglycerol kinase 1 (DGK1, YOR311C, Q12382); Sterol esterase TGL1 (TGL1, YKL140W, P34163); Lipase 2 (TGL2, YDR058C, P54857); Lipase 3 (TGL3, YMR313C, P40308); Lipase 5 (TGL5, YOR081C, Q12043); Lipase 4 (TGL4, YKR089C, P36165); Monoglyceride lipase (YJU3, YKL094W, P28321); Phosphatidic acid phosphohydrolase 1 (PAH1, YMR165C, P32567); Lysophosphatidic acid:oleoyl-CoA acyltransferase 1 (LOA1, YPR139C, Q06508)

Metabolites:
Coenzyme A; CDP; Palmitic acid; Glycerol 3-phosphate; Cytidine triphosphate; Glycerol; cerotic acid; hydron; water; phosphate; PA(16:0/16:1(9Z)); DG(10:0/18:1(9Z)/0:0); LPA(10:0/0:0); PA(10:0/18:1(9Z)); TG(10:0/14:1(9Z)/18:1(9Z)); MG(14:1(9Z)/0:0/0:0)